# Galactose metabolism - Bacillus amyloliquefaciens IT-45
KEGG pathway bami00052
Organism: Bacillus amyloliquefaciens IT-45 (Prokaryotes > Bacteria > Bacilli > Bacillus)
The steps and any description are KEGG's general ones. This genome's genes are matched to them by orthology.
Class: Metabolism > Carbohydrate metabolism

[Galactose degradation, Leloir pathway, galactose => alpha-D-glucose-1P (module M00632, complete in this genome)]
1. D-Galactose <=> alpha-D-Galactose (R10619, EC 5.1.3.3). Catalysed by aldose 1-epimerase: KSO_010125.
2. alpha-D-Galactose => alpha-D-Galactose 1-phosphate. ATP + alpha-D-Galactose <=> ADP + alpha-D-Galactose 1-phosphate (R01092, EC 2.7.1.6). Catalysed by galactokinase: KSO_013500.
3. alpha-D-Galactose 1-phosphate + UDP-glucose <=> UDP-alpha-D-galactose + D-Glucose 1-phosphate. UDP-glucose + alpha-D-Galactose 1-phosphate <=> D-Glucose 1-phosphate + UDP-alpha-D-galactose (R00955, EC 2.7.7.12). Catalysed by UDPglucose--hexose-1-phosphate uridylyltransferase: KSO_001370, KSO_013510.
4. UDP-alpha-D-galactose <=> UDP-glucose. UDP-glucose <=> UDP-alpha-D-galactose (R00291, EC 5.1.3.2). Catalysed by UDP-glucose 4-epimerase: KSO_001055, KSO_013505.

[Further reactions]
- D-Tagatose 6-phosphate <=> D-Tagatose 1,6-bisphosphate. D-Tagatose 6-phosphate + ATP <=> D-Tagatose 1,6-bisphosphate + ADP (R03236, EC 2.7.1.11). Catalysed by 6-phosphofructokinase 1: KSO_005910.
- D-Tagatose 6-phosphate <=> D-Tagatose 1,6-bisphosphate. CTP + D-Tagatose 6-phosphate <=> CDP + D-Tagatose 1,6-bisphosphate (R03237, EC 2.7.1.11). Catalysed by 6-phosphofructokinase 1: KSO_005910.
- D-Tagatose 6-phosphate <=> D-Tagatose 1,6-bisphosphate. UTP + D-Tagatose 6-phosphate <=> UDP + D-Tagatose 1,6-bisphosphate (R03238, EC 2.7.1.11). Catalysed by 6-phosphofructokinase 1: KSO_005910.
- D-Tagatose 6-phosphate <=> D-Tagatose 1,6-bisphosphate. ITP + D-Tagatose 6-phosphate <=> IDP + D-Tagatose 1,6-bisphosphate (R03239, EC 2.7.1.11). Catalysed by 6-phosphofructokinase 1: KSO_005910.
- alpha-D-Glucose <=> alpha-D-Glucose 6-phosphate. ATP + alpha-D-Glucose <=> ADP + alpha-D-Glucose 6-phosphate (R01786, EC 2.7.1.2). Catalysed by glucokinase: KSO_007795.
- Lactose => Lactose 6'-phosphate. Protein N(pi)-phospho-L-histidine + Lactose <=> Protein histidine + Lactose 6'-phosphate (R04393, EC 2.7.1.207). Catalysed by lactose PTS system EIIA component: KSO_013490; lactose PTS system EIICB component: KSO_013495.
- Lactose 6'-phosphate => D-Galactose 6-phosphate. Lactose 6'-phosphate + H2O <=> beta-D-Glucose + D-Galactose 6-phosphate (R03256, EC 3.2.1.85). Catalysed by 6-phospho-beta-galactosidase: KSO_013485.
- alpha-D-Galactosyl-(1->3)-1D-myo-inositol <=> D-Galactose + myo-Inositol. alpha-D-Galactosyl-(1->3)-1D-myo-inositol + H2O <=> myo-Inositol + D-Galactose (R01194, EC 3.2.1.22). Catalysed by alpha-galactosidase: KSO_005440.
- Raffinose => Sucrose. Raffinose + H2O <=> D-Galactose + Sucrose (R01103, EC 3.2.1.22). Catalysed by alpha-galactosidase: KSO_005440.
- Sucrose => D-Glucose + D-Fructose. Sucrose + H2O <=> D-Fructose + D-Glucose (R00801, EC 3.2.1.10, 3.2.1.20, 3.2.1.26). Catalysed by oligo-1,6-glucosidase: KSO_018110; alpha-glucosidase: KSO_004990; beta-fructofuranosidase: KSO_001445, KSO_003195.
- Raffinose => Melibiose. Raffinose + H2O <=> Melibiose + D-Fructose (R02410, EC 3.2.1.26). Catalysed by beta-fructofuranosidase: KSO_001445, KSO_003195.
- Melibiose => D-Galactose + D-Glucose. Melibiose + H2O <=> D-Galactose + D-Glucose (R01101, EC 3.2.1.22). Catalysed by alpha-galactosidase: KSO_005440.
- Stachyose => D-Galactose + Raffinose. Stachyose + H2O <=> Raffinose + D-Galactose (R03634, EC 3.2.1.22). Catalysed by alpha-galactosidase: KSO_005440.
- Stachyose => D-Gal alpha 1->6D-Gal alpha 1->6D-Glucose. Stachyose + H2O <=> D-Gal alpha 1->6D-Gal alpha 1->6D-Glucose + D-Fructose (R03635, EC 3.2.1.26). Catalysed by beta-fructofuranosidase: KSO_001445, KSO_003195.
- D-Gal alpha 1->6D-Gal alpha 1->6D-Glucose => Melibiose + D-Galactose. D-Gal alpha 1->6D-Gal alpha 1->6D-Glucose + H2O <=> D-Galactose + Melibiose (R05549, EC 3.2.1.22). Catalysed by alpha-galactosidase: KSO_005440.
- D-Glucose 1-phosphate <=> UDP-glucose. UTP + D-Glucose 1-phosphate <=> Diphosphate + UDP-glucose (R00289, EC 2.7.7.9). Catalysed by UTP--glucose-1-phosphate uridylyltransferase: KSO_002660, KSO_010210.
- D-Glucose 1-phosphate <=> alpha-D-Glucose 6-phosphate (R00959, EC 5.4.2.2). Catalysed by phosphoglucomutase: KSO_015090.
- 3-beta-D-Galactosyl-sn-glycerol <=> Glycerol + D-Galactose. 3-beta-D-Galactosyl-sn-glycerol + H2O <=> D-Galactose + Glycerol (R01104, EC 3.2.1.22). Catalysed by alpha-galactosidase: KSO_005440.
- Epimelibiose <=> D-Mannose + D-Galactose. Epimelibiose + H2O <=> D-Mannose + D-Galactose (R01329, EC 3.2.1.22). Catalysed by alpha-galactosidase: KSO_005440.
- Melibiitol <=> D-Sorbitol + D-Galactose. Melibiitol + H2O <=> D-Sorbitol + D-Galactose (R02926, EC 3.2.1.22). Catalysed by alpha-galactosidase: KSO_005440.

[Modules complete in this genome]
- Galactose degradation, Leloir pathway, galactose => alpha-D-glucose-1P (M00632)
- UDP-Gal biosynthesis, Gal => UDP-Gal (M00554)
